Pathway: Biosynthesis of nucleotide sugars - Streptomyces griseoincarnatus
KEGG pathway sgro01250
Organism: Streptomyces griseoincarnatus (Prokaryotes > Bacteria > Actinomycetota > Streptomyces)
The steps and any description are KEGG's general ones. This genome's genes are matched to them by orthology.
Class: Pathway map

## UDP-MurNAc biosynthesis, Fru-6P => UDP-MurNAc (module M00995, complete in this genome)
(1) D-Fructose 6-phosphate => D-Glucosamine 6-phosphate. L-Glutamine + D-Fructose 6-phosphate <=> L-Glutamate + D-Glucosamine 6-phosphate (R00768, EC 2.6.1.16). Catalysed by glutamine---fructose-6-phosphate transaminase (isomerizing): glmS (UBV09_12195), glmS (UBV09_20385).
(2) D-Glucosamine 6-phosphate => alpha-D-Glucosamine 1-phosphate. alpha-D-Glucosamine 1-phosphate <=> D-Glucosamine 6-phosphate (R02060, EC 5.4.2.10). Catalysed by phosphoglucosamine mutase: glmM (UBV09_20365).
(3) alpha-D-Glucosamine 1-phosphate => N-Acetyl-alpha-D-glucosamine 1-phosphate. Acetyl-CoA + alpha-D-Glucosamine 1-phosphate <=> CoA + N-Acetyl-alpha-D-glucosamine 1-phosphate (R05332, EC 2.3.1.157). Catalysed by bifunctional UDP-N-acetylglucosamine pyrophosphorylase / glucosamine-1-phosphate N-acetyltransferase: glmU (UBV09_13820).
(4) N-Acetyl-alpha-D-glucosamine 1-phosphate => UDP-N-acetyl-alpha-D-glucosamine. UTP + N-Acetyl-alpha-D-glucosamine 1-phosphate <=> Diphosphate + UDP-N-acetyl-alpha-D-glucosamine (R00416, EC 2.7.7.23). Catalysed by bifunctional UDP-N-acetylglucosamine pyrophosphorylase / glucosamine-1-phosphate N-acetyltransferase: glmU.
(5) UDP-N-acetyl-alpha-D-glucosamine => UDP-N-acetyl-3-(1-carboxyvinyl)-D-glucosamine. Phosphoenolpyruvate + UDP-N-acetyl-alpha-D-glucosamine <=> UDP-N-acetyl-3-(1-carboxyvinyl)-D-glucosamine + Orthophosphate (R00660, EC 2.5.1.7). Catalysed by UDP-N-acetylglucosamine 1-carboxyvinyltransferase: murA (UBV09_12960), UBV09_26440.
(6) UDP-N-acetyl-3-(1-carboxyvinyl)-D-glucosamine => UDP-N-acetylmuramate. UDP-N-acetylmuramate + NAD+ <=> UDP-N-acetyl-3-(1-carboxyvinyl)-D-glucosamine + NADH + H+ (R03191, EC 1.3.1.98). Catalysed by UDP-N-acetylmuramate dehydrogenase: UBV09_19945. Alternatively: UDP-N-acetylmuramate + NADP+ <=> UDP-N-acetyl-3-(1-carboxyvinyl)-D-glucosamine + NADPH + H+ (R03192, EC 1.3.1.98). Catalysed by UDP-N-acetylmuramate dehydrogenase: UBV09_19945.

## UDP-Glc biosynthesis, Glc => UDP-Glc (module M00549, complete in this genome)
(1) alpha-D-Glucose => alpha-D-Glucose 6-phosphate. ATP + alpha-D-Glucose <=> ADP + alpha-D-Glucose 6-phosphate (R01786, EC 2.7.1.2). Catalysed by glucokinase: UBV09_03875, UBV09_08955, UBV09_15145, UBV09_27695. Alternatively: Polyphosphate + alpha-D-Glucose <=> Polyphosphate + alpha-D-Glucose 6-phosphate (R02189, EC 2.7.1.63). Catalysed by polyphosphate glucokinase: UBV09_21885.
(2) alpha-D-Glucose 6-phosphate => D-Glucose 1-phosphate. D-Glucose 1-phosphate <=> alpha-D-Glucose 6-phosphate (R00959, EC 5.4.2.2). Catalysed by phosphoglucomutase: pgm (UBV09_02350).
(3) D-Glucose 1-phosphate => UDP-glucose. UTP + D-Glucose 1-phosphate <=> Diphosphate + UDP-glucose (R00289, EC 2.7.7.9). Catalysed by UTP--glucose-1-phosphate uridylyltransferase: galU (UBV09_14160).

## GDP-Man biosynthesis, Fru-6P => GDP-Man (module M01000, complete in this genome)
(1) D-Fructose 6-phosphate <=> D-Mannose 6-phosphate. D-Mannose 6-phosphate <=> D-Fructose 6-phosphate (R00772, EC 5.3.1.8). Catalysed by mannose-6-phosphate isomerase: manA (UBV09_13335).
(2) D-Mannose 6-phosphate <=> D-Mannose 1-phosphate (R01818, EC 5.4.2.8). Catalysed by phosphomannomutase: UBV09_13350, UBV09_21285; mannose-1-phosphate guanylyltransferase / phosphomannomutase: UBV09_05160.
(3) D-Mannose 1-phosphate => GDP-mannose. GTP + D-Mannose 1-phosphate <=> Diphosphate + GDP-mannose (R00885, EC 2.7.7.13). Catalysed by mannose-1-phosphate guanylyltransferase: UBV09_13400; mannose-1-phosphate guanylyltransferase / phosphomannomutase: UBV09_05160.

## UDP-Gal biosynthesis, Gal => UDP-Gal (module M00554, complete in this genome)
(1) alpha-D-Galactose => alpha-D-Galactose 1-phosphate. ATP + alpha-D-Galactose <=> ADP + alpha-D-Galactose 1-phosphate (R01092, EC 2.7.1.6). Catalysed by galactokinase: galK (UBV09_13895).
(2) alpha-D-Galactose 1-phosphate => UDP-alpha-D-galactose. UDP-glucose + alpha-D-Galactose 1-phosphate <=> D-Glucose 1-phosphate + UDP-alpha-D-galactose (R00955, EC 2.7.7.12). Catalysed by UDPglucose--hexose-1-phosphate uridylyltransferase: galT (UBV09_13905).

## ADP-LDmanHep biosynthesis, sedoheptulose-7P => ADP-LDmanHep (module M00064, partly present)
(1) Sedoheptulose 7-phosphate <=> D-glycero-beta-D-manno-Heptose 7-phosphate (R05645, EC 5.3.1.28). Catalysed by D-sedoheptulose 7-phosphate isomerase: UBV09_02600.
(2) D-glycero-beta-D-manno-Heptose 7-phosphate => D-glycero-beta-D-manno-Heptose 1,7-bisphosphate. ATP + D-glycero-beta-D-manno-Heptose 7-phosphate <=> ADP + D-glycero-beta-D-manno-Heptose 1,7-bisphosphate (R05646, EC 2.7.1.167). Catalysed by D-beta-D-heptose 7-phosphate kinase / D-beta-D-heptose 1-phosphate adenosyltransferase: rfaE2 (UBV09_02605).
(3) D-glycero-beta-D-manno-Heptose 1,7-bisphosphate => D-glycero-beta-D-manno-Heptose 1-phosphate. D-glycero-beta-D-manno-Heptose 1,7-bisphosphate + H2O <=> D-glycero-beta-D-manno-Heptose 1-phosphate + Orthophosphate (R05647, EC 3.1.3.82). Catalysed by D-glycero-D-manno-heptose 1,7-bisphosphate phosphatase: UBV09_27340.
(4) D-glycero-beta-D-manno-Heptose 1-phosphate => ADP-D-glycero-beta-D-manno-heptose. ATP + D-glycero-beta-D-manno-Heptose 1-phosphate <=> Diphosphate + ADP-D-glycero-beta-D-manno-heptose (R05644, EC 2.7.7.70). Catalysed by D-beta-D-heptose 7-phosphate kinase / D-beta-D-heptose 1-phosphate adenosyltransferase: rfaE2.
(5) ADP-D-glycero-beta-D-manno-heptose => ADP-L-glycero-beta-D-manno-heptose. Reaction R05176. No gene is listed for this step.

## GDP-DDmanHep biosynthesis, sedoheptulose-7P => GDP-DDmanHep (module M01028, partly present)
(1) Sedoheptulose 7-phosphate <=> D-glycero-alpha-D-manno-Heptose 7-phosphate (R09769, EC 5.3.1.28). Catalysed by D-sedoheptulose 7-phosphate isomerase: UBV09_02600.
(2) D-glycero-alpha-D-manno-Heptose 7-phosphate => D-glycero-alpha-D-manno-Heptose 1,7-bisphosphate. Reaction R09770. No gene is listed for this step.
(3) D-glycero-alpha-D-manno-Heptose 1,7-bisphosphate => D-glycero-alpha-D-manno-Heptose 1-phosphate. D-glycero-alpha-D-manno-Heptose 1,7-bisphosphate + H2O <=> D-glycero-alpha-D-manno-Heptose 1-phosphate + Orthophosphate (R09771, EC 3.1.3.83). Catalysed by D-glycero-D-manno-heptose 1,7-bisphosphate phosphatase: UBV09_27340.
(4) D-glycero-alpha-D-manno-Heptose 1-phosphate => GDP-D-glycero-alpha-D-manno-heptose. Reaction R09772. No gene is listed for this step.

## dTDP-6-deoxy-L-Tal biosynthesis, Glc-1P => dTDP-6-deoxy-L-Tal (module M01022, partly present)
(1) D-Glucose 1-phosphate => dTDP-glucose. Reaction R02328. No gene is listed for this step.
(2) dTDP-glucose => dTDP-4-oxo-6-deoxy-D-glucose. dTDP-glucose <=> dTDP-4-oxo-6-deoxy-D-glucose + H2O (R06513, EC 4.2.1.46). Catalysed by dTDP-glucose 4,6-dehydratase: UBV09_02580.
(3) dTDP-4-oxo-6-deoxy-D-glucose <=> dTDP-4-dehydro-beta-L-rhamnose (R06514, EC 5.1.3.13). Catalysed by dTDP-4-dehydrorhamnose 3,5-epimerase: rfbC (UBV09_25990).
(4) dTDP-4-dehydro-beta-L-rhamnose => dTDP-6-deoxy-beta-L-talose. Reaction R10190 or R02776. No gene is listed for this step.

## Further reactions
- N-Acetyl-D-mannosamine 6-phosphate => N-Acetylneuraminate 9-phosphate. N-Acetylneuraminate 9-phosphate + Orthophosphate <=> N-Acetyl-D-mannosamine 6-phosphate + Phosphoenolpyruvate + H2O (R04435, EC 2.5.1.56). Catalysed by N-acetylneuraminate synthase: UBV09_21125.
- D-Glucose 1-phosphate => CDP-glucose. CTP + D-Glucose 1-phosphate <=> Diphosphate + CDP-glucose (R00956, EC 2.7.7.33). Catalysed by glucose-1-phosphate cytidylyltransferase: UBV09_26025.
- UDP-N-acetyl-alpha-D-glucosamine => UDP-N-acetyl-2-amino-2-deoxy-D-glucuronate. UDP-N-acetyl-alpha-D-glucosamine + 2 NAD+ + H2O <=> UDP-N-acetyl-2-amino-2-deoxy-D-glucuronate + 2 NADH + 2 H+ (R00421, EC 1.1.1.136). Catalysed by UDP-N-acetyl-D-glucosamine dehydrogenase: UBV09_20585.
- N-Acetyl-D-mannosamine => N-Acetylneuraminate. N-Acetylneuraminate + Orthophosphate <=> N-Acetyl-D-mannosamine + Phosphoenolpyruvate + H2O (R01804, EC 2.5.1.56). Catalysed by N-acetylneuraminate synthase: UBV09_21125.
- UDP-glucose => UDP-glucuronate. UDP-glucose + H2O + 2 NAD+ <=> UDP-glucuronate + 2 NADH + 2 H+ (R00286, EC 1.1.1.22). Catalysed by UDPglucose 6-dehydrogenase: UBV09_13475.
- UDP-glucose <=> UDP-alpha-D-galactose (R00291, EC 5.1.3.2). Catalysed by UDP-glucose 4-epimerase: galE (UBV09_13900), UBV09_18945, galE (UBV09_29680).
- D-Glucose 1-phosphate => ADP-glucose. ATP + D-Glucose 1-phosphate <=> Diphosphate + ADP-glucose (R00948, EC 2.7.7.27). Catalysed by glucose-1-phosphate adenylyltransferase: glgC (UBV09_30740).
- GDP-mannose => GDP-D-mannuronate. GDP-mannose + H2O + 2 NAD+ <=> GDP-D-mannuronate + 2 NADH + 2 H+ (R00880, EC 1.1.1.132). Catalysed by GDP-mannose 6-dehydrogenase: UBV09_26080.
- dTDP-6-deoxy-beta-L-talose <=> dTDP-L-rhamnose (R10279, EC 5.1.3.25). Catalysed by dTDP-L-rhamnose 4-epimerase: UBV09_26815.
- alpha-D-Glucose 6-phosphate <=> D-Fructose 6-phosphate (R13199, EC 5.3.1.9). Catalysed by glucose-6-phosphate isomerase: pgi (UBV09_08020), pgi (UBV09_29285).
- D-Fructose => D-Fructose 6-phosphate. ATP + D-Fructose <=> ADP + D-Fructose 6-phosphate (R00760, EC 2.7.1.4). Catalysed by fructokinase: UBV09_08095.

## Modules complete in this genome
- UDP-Glc biosynthesis, Glc => UDP-Glc (M00549)
- UDP-Gal biosynthesis, Gal => UDP-Gal (M00554)
- UDP-GlcNAc biosynthesis, prokaryotes, Fru-6P => UDP-GlcNAc (M00909)
- UDP-MurNAc biosynthesis, Fru-6P => UDP-MurNAc (M00995)
- GDP-Man biosynthesis, Fru-6P => GDP-Man (M01000)
